D-Arginine and D-ornithine metabolism in Bordetella bronchiseptica (strain ATCC BAA-588 / NCTC 13252 / RB50)
Subsystem of Path2Models BMID000000141577, a genome-scale metabolic model of Bordetella bronchiseptica (strain ATCC BAA-588 / NCTC 13252 / RB50). It holds 3 reactions and 2 genes.
The model assigns no subsystems; reactions are grouped by the KEGG pathway of their KEGG reaction, so a group may be only a fragment of its pathway. Arrows are two-way because the pipeline did not curate directions.

- D-argininium(1+) + a 2-oxocarboxylate <-> 5-guanidino-2-oxopentanoate + a D-amino acid in the intracellular. D-Arginine:2-oxoglutarate aminotransferase (EC 2.6.1.21), encoded by BB0169 or BB0333.
- D-ornithinium(1+) + a 2-oxocarboxylate <-> 5-amino-2-oxopentanoic acid zwitterion + a D-amino acid in the intracellular. D-Ornithine:2-oxoglutarate aminotransferase (EC 2.6.1.21), encoded by BB0169 or BB0333.
- NH4(+) + 5-amino-2-oxopentanoic acid zwitterion + hydrogen peroxide <-> D-ornithinium(1+) + H2O + dioxygen in the intracellular. D-Ornithine:oxygen oxidoreductase (deaminating) (EC 1.4.3.3), encoded by BB0169 or BB0333.

Genes: BB0169, BB0333